One subsystem of AGORA2 Haemophilus influenzae RdAW, a genome-scale metabolic model of Haemophilus influenzae RdAW, version 2.01: 13 reactions and 12 genes.
Reactions are grouped by the subsystem they have in other AGORA2 strains.

reaction | equation | compartment | EC | gene rule | PMID
aspartate kinase, irreversible | L-aspartate + ATP → 4-Phospho-L-aspartate + ADP | cytoplasm | - | 656912.3.807.peg | -
aspartate-semialdehyde dehydrogenase | L-Aspartate 4-semialdehyde + NADP+ + phosphate ⇌ 4-Phospho-L-aspartate + H+ + NADPH | cytoplasm | 1.2.1.11 | 656912.3.1593_2.peg or 656912.3.937_2.peg | -
Choline sulfate sulfohydrolase | Choline sulfate + H2O → Choline + H+ + sulfate | cytoplasm | 3.1.6.6 | HICG_RS01110 | -
glycine-cleavage complex | Dihydrolipolprotein + NAD+ → H+ + Lipoylprotein + NADH | cytoplasm | 1.8.1.4 | HICG_RS02055 | -
homoserine dehydrogenase (NADH) | L-homoserine + NAD+ ⇌ L-Aspartate 4-semialdehyde + H+ + NADH | cytoplasm | 1.1.1.3 | 656912.3.807_1.peg | -
homoserine dehydrogenase (NADPH) | L-homoserine + NADP+ ⇌ L-Aspartate 4-semialdehyde + H+ + NADPH | cytoplasm | 1.1.1.3 | 656912.3.807.peg | -
homoserine kinase | ATP + L-homoserine → ADP + H+ + O-phosphonato-L-homoserine(2-) | cytoplasm | 2.7.1.39 | 656912.3.808_6.peg | -
Threonine Synthase | H2O + O-phosphonato-L-homoserine(2-) → phosphate + L-threonine | cytoplasm | 4.2.3.1 | 656912.3.809.peg | -
L-Threonine Deaminase | L-threonine → 2-Oxobutanoate + Ammonium | cytoplasm | 4.3.1.19 | 656912.3.18_3.peg | -
3-Phospho-D-glycerateNAD+ 2-oxidoreductase | 3-Phospho-D-glycerate + NAD+ ⇌ 3-phosphonatooxypyruvate(3-) + H+ + NADH | cytoplasm | 1.1.1.95 | - | -
Phosphoserine Transaminase | 3-phosphonatooxypyruvate(3-) + L-glutamate → 2-Oxoglutarate + O-Phospho-L-serine | cytoplasm | 2.6.1.52 | 656912.3.1345_2.peg | -
Phosphoserine Phosphatase (L-Serine) | H2O + O-Phospho-L-serine → phosphate + L-serine | cytoplasm | 3.1.3.3 | 656912.3.315_4.peg | -
Glycine Hydroxymethyltransferase, Reversible | L-serine + 5,6,7,8-Tetrahydrofolate ⇌ Glycine + H2O + 5,10-Methylenetetrahydrofolate | cytoplasm | 2.1.2.1 | 656912.3.171.peg | -

Genes: 656912.3.1593_2.peg, 656912.3.937_2.peg, 656912.3.807.peg, HICG_RS01110, HICG_RS02055, 656912.3.171.peg, 656912.3.807_1.peg, 656912.3.808_6.peg, 656912.3.1345_2.peg, 656912.3.315_4.peg, 656912.3.18_3.peg, 656912.3.809.peg

Subsystem: Glycine, serine, alanine, and threonine metabolism